acMicro-4_SEED_model (celawson87/reverseEcology): Reactions with no subsystem
Organism: an organism or community that the file does not name
137 reactions and 131 genes.

- H+ + H2O + met-L-ala-L ⇌ L-Methionine + L-Alanine in the cytosol_0. aminopeptidase, encoded by (kb|g.261684.CDS.514 or kb|g.261684.CDS.649) or kb|g.261684.CDS.503 or kb|g.261684.CDS.105.
- H2O + ala-L-Thr-L ⇌ L-Threonine + L-Alanine in the cytosol_0. aminopeptidase, encoded by kb|g.261684.CDS.105 or (kb|g.261684.CDS.514 or kb|g.261684.CDS.649) or kb|g.261684.CDS.503.
- H2O + ala-L-glu-L ⇌ L-Glutamate + L-Alanine in the cytosol_0. aminopeptidase, encoded by kb|g.261684.CDS.105 or (kb|g.261684.CDS.514 or kb|g.261684.CDS.649) or kb|g.261684.CDS.503.
- H2O + gly-glu-L ⇌ L-Glutamate + Glycine in the cytosol_0. aminopeptidase, encoded by kb|g.261684.CDS.105 or (kb|g.261684.CDS.514 or kb|g.261684.CDS.649) or kb|g.261684.CDS.503.
- 10-Formyltetrahydrofolate + ATP + L-Glutamate → H+ + Phosphate + ADP + 10-Formyl-THF-L-glutamate in the cytosol_0. 10-Formyltetrahydrofolate:L-glutamate ligase (ADP-forming) (EC 6.3.2.17), encoded by kb|g.261684.CDS.121 and kb|g.261684.CDS.121.
- 0.010648 Dianteisoheptadecanoylphosphatidylglycerol + 0.00309647 FAD + 0.00309647 2-Demethylmenaquinone 8 + 0.241799 L-Isoleucine + 0.50987 Glycine + 0.010648 Diisoheptadecanoylphosphatidylethanolamine + 0.00309647 NADP + 0.427934 L-Alanine + Protein biosynthesis + 0.0761465 L-Cysteine + 0.010648 Diisoheptadecanoylphosphatidylglycerol + 0.00309647 Zn2+ + 0.0250106 core oligosaccharide lipid A + 35.5403 H2O + 0.127801 L-Methionine + 0.154519 L-Phenylalanine + 0.0189926 dGTP + 0.0250106 Peptidoglycan polymer (n subunits) + 0.120677 L-Tyrosine + 0.00309647 CoA + 0.010648 Dianteisoheptadecanoylphosphatidylethanolamine + 0.00309647 Siroheme + 0.135407 GTP + 0.00309647 Cl- + 0.00309647 5-Methyltetrahydrofolate + 0.184355 L-Proline + 0.0908319 UTP + 0.00309647 Tetrahydrofolate + 0.00309647 Cu2+ + 0.352233 L-Valine + 0.010648 Stearoylcardiolipin (B. subtilis) + 0.00309647 10-Formyltetrahydrofolate + 0.375389 L-Leucine + 0.00309647 Spermidine + 0.00309647 Mn2+ + 0.00309647 Mg + 0.200831 L-Aspartate + 0.211073 L-Threonine + 0.285438 L-Lysine + 0.00309647 Putrescine + 0.00309647 Sulfate + 0.010648 Phosphatidylglycerol dioctadecanoyl + 0.010648 Isoheptadecanoylcardiolipin (B. subtilis) + 0.0792636 L-Histidine + 0.0472019 L-Tryptophan + RNA transcription + 0.00309647 TPP + 0.200831 L-Asparagine + 0.0250106 Bactoprenyl diphosphate + 0.179456 L-Serine + 0.219088 L-Glutamine + DNA replication + 0.00309647 Riboflavin + 0.00309647 Ca2+ + 0.0189926 dCTP + 0.00309647 Fe2+ + 0.010648 Anteisoheptadecanoylcardiolipin (B. subtilis) + 0.00309647 GSH + 0.00309647 Pyridoxal phosphate + 0.00309647 NAD + 0.00309647 Calomide + 0.00309647 Menaquinone 8 + 0.0130457 TTP + 0.00309647 Co2+ + 0.00309647 K+ + 0.0130457 dATP + 0.00309647 Ubiquinone-8 + 40.1102 ATP + 0.00309647 fe3 + 0.00309647 ACP + 0.00309647 S-Adenosyl-L-methionine + 0.0841036 CTP + 0.010648 phosphatidylethanolamine dioctadecanoyl + 0.246697 L-Arginine + 0.00309647 Heme + 0.219088 L-Glutamate → 40 ADP + 0.0250106 Peptidoglycan polymer (n-1 subunits) + 0.00309647 Dimethylbenzimidazole + 40 H+ + 0.00309647 Cobinamide + 0.00309647 apo-ACP + Biomass + 0.484595 PPi + 39.9969 Phosphate in the cytosol_0. GramNegativeBiomass auto biomass, no gene assigned.
- Peptidoglycan polymer (n-1 subunits) + Undecaprenyl-diphospho-N-acetylmuramoyl--N-acetylglucosamine-L-ala-D-glu-meso-2-6-diaminopimeloyl-D-ala-D-ala ⇌ Bactoprenyl diphosphate + Peptidoglycan polymer (n subunits) in the cytosol_0. Peptidoglycan subunit synthesis, encoded by kb|g.261684.CDS.987.
- gly-asp-L + H2O ⇌ L-Aspartate + Glycine in the cytosol_0. aminopeptidase (EC 3.4.13.18), encoded by kb|g.261684.CDS.105 or (kb|g.261684.CDS.514 or kb|g.261684.CDS.649) or kb|g.261684.CDS.503.
- Gly-Cys + H2O ⇌ L-Cysteine + Glycine in the cytosol_0. Gly-Cys aminopeptidase (EC 3.4.11.2), encoded by kb|g.261684.CDS.105 or (kb|g.261684.CDS.514 or kb|g.261684.CDS.649) or kb|g.261684.CDS.503.
- gly-asn-L + H2O ⇌ L-Asparagine + Glycine in the cytosol_0. aminopeptidase, encoded by kb|g.261684.CDS.105 or (kb|g.261684.CDS.514 or kb|g.261684.CDS.649) or kb|g.261684.CDS.503.
- Gly-Leu + H2O ⇌ L-Leucine + Glycine in the cytosol_0. Gly-Leu aminopeptidase (EC 3.4.11.2), encoded by kb|g.261684.CDS.105 or (kb|g.261684.CDS.514 or kb|g.261684.CDS.649) or kb|g.261684.CDS.503.
- H2O + L-alanylglycine ⇌ L-Alanine + Glycine in the cytosol_0. aminopeptidase (EC 3.4.13.18), encoded by kb|g.261684.CDS.105 or (kb|g.261684.CDS.514 or kb|g.261684.CDS.649) or kb|g.261684.CDS.503.
- H2O + Gly-Gln ⇌ L-Glutamine + Glycine in the cytosol_0. aminopeptidase (EC 3.4.13.18), encoded by kb|g.261684.CDS.105 or (kb|g.261684.CDS.514 or kb|g.261684.CDS.649) or kb|g.261684.CDS.503.
- Gly-Phe + H2O ⇌ L-Phenylalanine + Glycine in the cytosol_0. Gly-Phe aminopeptidase (EC 3.4.11.2), encoded by kb|g.261684.CDS.105 or (kb|g.261684.CDS.514 or kb|g.261684.CDS.649) or kb|g.261684.CDS.503.
- H2O + Gly-Tyr ⇌ L-Tyrosine + Glycine in the cytosol_0. Gly-Try aminopeptidase (EC 3.4.11.2), encoded by kb|g.261684.CDS.105 or (kb|g.261684.CDS.514 or kb|g.261684.CDS.649) or kb|g.261684.CDS.503.
- Gly-Met + H2O ⇌ L-Methionine + Glycine in the cytosol_0. aminopeptidase (EC 3.4.13.18), encoded by kb|g.261684.CDS.105 or (kb|g.261684.CDS.514 or kb|g.261684.CDS.649) or kb|g.261684.CDS.503.
- ATP + 1-deoxy-D-xylulose5-phosphate + L-Tyrosine + L-Cysteine → 4-Hydroxy-benzylalcohol + AMP + 4-Methyl-5--2-phosphoethyl-thiazole + L-Alanine + H2O + CO2 + PPi in the cytosol_0. thiazole phosphate synthesis, encoded by unknown genes and kb|g.261684.CDS.602 and unknown genes.
- H2O + ala-L-asp-L ⇌ L-Aspartate + L-Alanine in the cytosol_0. aminopeptidase (EC 3.4.13.18), encoded by kb|g.261684.CDS.105 or (kb|g.261684.CDS.514 or kb|g.261684.CDS.649) or kb|g.261684.CDS.503.
- H2O + Ala-His ⇌ L-Histidine + L-Alanine in the cytosol_0. aminopeptidase (EC 3.4.13.18), encoded by kb|g.261684.CDS.105 or (kb|g.261684.CDS.514 or kb|g.261684.CDS.649) or kb|g.261684.CDS.503.
- H2O + Ala-Gln ⇌ L-Glutamine + L-Alanine in the cytosol_0. aminopeptidase (EC 3.4.13.18), encoded by kb|g.261684.CDS.105 or (kb|g.261684.CDS.514 or kb|g.261684.CDS.649) or kb|g.261684.CDS.503.
- 7-methyl-trans-oct-2-enoyl-ACP + H+ + NADPH → NADP + 7-methyl-octanoyl-ACP in the cytosol_0. 7-methyl-trans-oct-2-enoyl-ACP:NADP+ oxidoreductase (A-specific) (EC 1.3.1.0), encoded by kb|g.261684.CDS.306.
- H2O + Glyoxalate + NAD ⇌ 2 H+ + Oxalate + NADH in the cytosol_0. aldehyde dehydrogenase (glyoxylate, NAD), encoded by kb|g.261684.CDS.724 or kb|g.261684.CDS.169 or kb|g.261684.CDS.168.
- H+ + 10-methyl-3-oxo-undecanoyl-ACP + NADPH ⇌ NADP + 10-methyl-3-hydroxy-undecanoyl-ACP in the cytosol_0. 10-methyl-3-oxo-undecanoyl-ACP:NADP+ oxidoreductase (EC 1.1.1.0), encoded by kb|g.261684.CDS.329.
- H+ + 10-methyl-3-oxo-dodecanoyl-ACP + NADPH ⇌ 10-methyl-3-hydroxy-dodecanoyl-ACP + NADP in the cytosol_0. 10-methyl-3-oxo-dodecanoyl-ACP:NADP+ oxidoreductase (EC 1.1.1.0), encoded by kb|g.261684.CDS.329.
- H+ + 4-methyl-trans-pent-2-enoyl-ACP + NADPH → NADP + 4-methyl-pentanoyl-ACP in the cytosol_0. 4-methyl-trans-pent-2-enoyl-ACP:NADP+ oxidoreductase (A-specific) (EC 1.3.1.0), encoded by kb|g.261684.CDS.306.
- D-glucose-6-phosphate ⇌ D-fructose-6-phosphate in the cytosol_0. D-Glucose-6-phosphate ketol-isomerase (EC 5.3.1.9), encoded by kb|g.261684.CDS.343.
- ATP + D-Fructose ⇌ D-fructose-6-phosphate + ADP in the cytosol_0. ATP:D-fructose 6-phosphotransferase (EC 2.7.1.1), encoded by kb|g.261684.CDS.31.
- H+ + 12-methyl-trans-tridec-2-enoyl-ACP + NADPH → NADP + 12-methyl-tridecanoyl-ACP in the cytosol_0. 12-methyl-trans-tridec-2-enoyl-ACP:NADP+ oxidoreductase (A-specific) (EC 1.3.1.0), encoded by kb|g.261684.CDS.306.
- TTP + NAD ⇌ NADP + dTDP in the cytosol_0. NAD kinase (dTTP) (EC 2.7.1.23), encoded by kb|g.261684.CDS.221.
- H+ + 12-methyl-3-oxo-tetra-decanoyl-ACP + NADPH ⇌ 12-methyl-3-hydroxy-tetra-decanoyl-ACP + NADP in the cytosol_0. 12-methyl-3-oxo-tetra-decanoyl-ACP:NADP+ oxidoreductase (EC 1.1.1.0), encoded by kb|g.261684.CDS.329.
- H+ + trans-Octodec-2-enoyl-ACP + NADPH → NADP + Octodecanoyl-ACP in the cytosol_0. Octodecanoyl-ACP:NADP+ oxidoreductase (A-specific) (EC 1.3.1.0), encoded by kb|g.261684.CDS.306.
- Myristoyllipoteichoic acid (n=24), linked, unsubstituted + 24 UDP-N-acetylglucosamine ⇌ 24 UDP + Myristoyllipoteichoic acid (n=24), linked, N-acetyl-D-glucosamine in the cytosol_0. myristoyl-lipoteichoic acid synthesis (n=24), linked, N-acetylglucosamine substituted (EC 2.7.8.-), encoded by kb|g.261684.CDS.52.
- H+ + ATP + CoA + fa3 → AMP + PPi + fa3coa in the cytosol_0. FACOAL150(ISO) (EC 6.2.1.3), encoded by kb|g.261684.CDS.192.
- 1-isopentadecanoyl-sn-glycerol 3-phosphate + fa3coa → 1,2-diisopentadecanoyl-sn-glycerol 3-phosphate + CoA in the cytosol_0. isopentadecanoyl-1-acylglycerol-3-phosphate O-acyltransferase (EC 2.3.1.51), encoded by kb|g.261684.CDS.844 or kb|g.261684.CDS.672 or kb|g.261684.CDS.261.
- 1,2-diisopentadecanoyl-sn-glycerol 3-phosphate + CTP ⇌ PPi + CDP-1,2-diisopentadecanoylglycerol in the cytosol_0. isopentadecanoyl-phosphatidate cytidylyltransferase (EC 2.7.7.41), encoded by kb|g.261684.CDS.608.
- ATP + NH3 + Undecaprenyl-diphospho-N-acetylmuramoyl--N-acetylglucosamine-L-ala-D-glu-meso-2-6-diaminopimeloyl-D-ala-D-ala → H+ + Phosphate + Undecaprenyl-diphospho-N-acetylmuramoyl-(N-acetylglucosamine)-L-alanyl-D-glutaminyl-meso-2,6-diaminopimeloyl-D-alanyl-D-alanine + ADP in the cytosol_0. Undecaprenyl-diphospho-N-acetylmuramoyl-(N-acetylglucosamine)- (EC 6.3.1.2), encoded by kb|g.261684.CDS.508 or kb|g.261684.CDS.510.
- → Protein biosynthesis in the cytosol_0. Protein biosynthesis, encoded by kb|g.261684.CDS.869 and kb|g.261684.CDS.935 and kb|g.261684.CDS.936 and kb|g.261684.CDS.931 and kb|g.261684.CDS.921 and kb|g.261684.CDS.772 and kb|g.261684.CDS.452 and kb|g.261684.CDS.933 and kb|g.261684.CDS.923 and kb|g.261684.CDS.922 and unknown genes and kb|g.261684.CDS.420 and kb|g.261684.CDS.468 and kb|g.261684.CDS.1065 and kb|g.261684.CDS.130 and kb|g.261684.CDS.912 and kb|g.261684.CDS.927 and kb|g.261684.CDS.154 and kb|g.261684.CDS.612 and unknown gene and kb|g.261684.CDS.944 and kb|g.261684.CDS.1066 and kb|g.261684.CDS.1092 and kb|g.261684.CDS.1055 and unknown gene and kb|g.261684.CDS.938 and unknown gene and kb|g.261684.CDS.377 and kb|g.261684.CDS.948 and unknown gene and kb|g.261684.CDS.924 and kb|g.261684.CDS.949 and unknown genes and kb|g.261684.CDS.1069 and unknown gene and kb|g.261684.CDS.1068 and unknown gene and kb|g.261684.CDS.943 and kb|g.261684.CDS.920 and unknown genes and kb|g.261684.CDS.770 and kb|g.261684.CDS.928 and kb|g.261684.CDS.929 and kb|g.261684.CDS.120 and kb|g.261684.CDS.911 and kb|g.261684.CDS.569 and kb|g.261684.CDS.925 and kb|g.261684.CDS.934 and kb|g.261684.CDS.930 and kb|g.261684.CDS.1091 and kb|g.261684.CDS.937 and kb|g.261684.CDS.400 and unknown gene and kb|g.261684.CDS.679 and kb|g.261684.CDS.1093 and kb|g.261684.CDS.117 and unknown gene and kb|g.261684.CDS.791 and kb|g.261684.CDS.1100 and kb|g.261684.CDS.919 and kb|g.261684.CDS.926 and kb|g.261684.CDS.161 and unknown gene and kb|g.261684.CDS.402 and kb|g.261684.CDS.773 and unknown gene and kb|g.261684.CDS.42 and kb|g.261684.CDS.918 and kb|g.261684.CDS.647 and unknown genes and kb|g.261684.CDS.652 and kb|g.261684.CDS.946 and kb|g.261684.CDS.131.
- 24 UDP-N-acetylglucosamine + Anteisoheptadecanoyllipoteichoic acid (n=24), linked, unsubstituted ⇌ 24 UDP + Anteisoheptadecanoyllipoteichoic acid (n=24), linked, N-acetyl-D-glucosamine in the cytosol_0. anteisoheptadecanoyl-lipoteichoic acid synthesis (n=24), linked, N-acetylglucosamine substituted (EC 2.7.8.-), encoded by kb|g.261684.CDS.52.
- H+ + 6-methyl-trans-hept-2-enoyl-ACP + NADPH → NADP + 6-methyl-heptanoyl-ACP in the cytosol_0. 6-methyl-trans-hept-2-enoyl-ACP:NADP+ oxidoreductase (A-specific) (EC 1.3.1.0), encoded by kb|g.261684.CDS.306.
- → DNA replication in the cytosol_0. DNA replication, encoded by kb|g.261684.CDS.749 and kb|g.261684.CDS.750 and kb|g.261684.CDS.187 and unknown genes and kb|g.261684.CDS.158 and (kb|g.261684.CDS.321 or kb|g.261684.CDS.286) and kb|g.261684.CDS.657 and (kb|g.261684.CDS.98 or kb|g.261684.CDS.771) and kb|g.261684.CDS.228 and unknown gene and kb|g.261684.CDS.1000 and kb|g.261684.CDS.227 and kb|g.261684.CDS.494 and kb|g.261684.CDS.998 and kb|g.261684.CDS.755 and unknown gene and kb|g.261684.CDS.974 and kb|g.261684.CDS.754 and unknown genes and kb|g.261684.CDS.1094 and kb|g.261684.CDS.493.
- 5-methyl-3-oxo-hexanoyl-ACP + H+ + NADPH ⇌ NADP + 5-methyl-3-hydroxy-hexanoyl-ACP in the cytosol_0. 5-methyl-3-oxo-hexanoyl-ACP:NADP+ oxidoreductase (EC 1.1.1.0), encoded by kb|g.261684.CDS.329.
- 1-octadec-11-enoyl-sn-glycerol 3-phosphate + Octadecenoyl-ACP → ACP + 1,2-dioctadec-11-enoyl-sn-glycerol 3-phosphate in the cytosol_0. 1-octadec-7-enoyl-sn-glycerol 3-phosphate O-acyltransferase (n-C18:1) (EC 2.3.1.51), encoded by kb|g.261684.CDS.844 or kb|g.261684.CDS.672 or kb|g.261684.CDS.261.
- 1,2-dioctadec-11-enoyl-sn-glycerol 3-phosphate + CTP ⇌ CDP-1,2-dioctadec-11-enoylglycerol + PPi in the cytosol_0. CDP-diacylglycerol synthetase (n-C18:1) (EC 2.7.7.41), encoded by kb|g.261684.CDS.608.
- 1-tetradecanoyl-sn-glycerol 3-phosphate + Myristoyl-CoA → 1,2-ditetradecanoyl-sn-glycerol 3-phosphate + CoA in the cytosol_0. myristoyl-1-acylglycerol-3-phosphate O-acyltransferase (EC 2.3.1.51), encoded by kb|g.261684.CDS.844 or kb|g.261684.CDS.672 or kb|g.261684.CDS.261.
- 1,2-ditetradecanoyl-sn-glycerol 3-phosphate + CTP ⇌ CDP-1,2-ditetradecanoylglycerol + PPi in the cytosol_0. CDP-diacylglycerol synthetase (n-C14:0) (EC 2.7.7.41), encoded by kb|g.261684.CDS.608.
- 14-methyl-trans-pentadec-2-enoyl-ACP + H+ + NADPH → 14-methyl-pentadecanoyl-ACP + NADP in the cytosol_0. 14-methyl-trans-pentadec-2-enoyl-ACP:NADP+ oxidoreductase (A-specific) (EC 1.3.1.0), encoded by kb|g.261684.CDS.306.
- Ubiquinone-8 + FADH2 → FAD + Ubiquinol-8 in the cytosol_0. succinate dehyrdogenase, encoded by (kb|g.261684.CDS.470 and kb|g.261684.CDS.471) or kb|g.261684.CDS.473 or kb|g.261684.CDS.472.
- 1-dodecanoyl-sn-glycerol 3-phosphate + Dodecanoyl-ACP → 1,2-didodecanoyl-sn-glycerol 3-phosphate + ACP in the cytosol_0. 1-tetradecanoyl-sn-glycerol 3-phosphate O-acyltransferase (n-C12:0) (EC 2.3.1.51), encoded by kb|g.261684.CDS.844 or kb|g.261684.CDS.672 or kb|g.261684.CDS.261.
- 1,2-didodecanoyl-sn-glycerol 3-phosphate + CTP ⇌ PPi + CDP-1,2-didodecanoylglycerol in the cytosol_0. CDP-diacylglycerol synthetase (n-C12:0) (EC 2.7.7.41), encoded by kb|g.261684.CDS.608.
- H2O + Glycerophosphoglycerol → Glycerol-3-phosphate + Glycerol in the cytosol_0. Glycerophosphodiester phosphodiesterase (Glycerophosphoglycerol) (EC 3.1.4.46), encoded by kb|g.261684.CDS.307.
- H+ + 11-methyl-3-oxo-dodecanoyl-ACP + NADPH ⇌ 11-methyl-3-hydroxy-dodecanoyl-ACP + NADP in the cytosol_0. 11-methyl-3-oxo-dodecanoyl-ACP:NADP+ oxidoreductase (EC 1.1.1.0), encoded by kb|g.261684.CDS.329.
- H+ + 13-methyl-trans-tetra-dec-2-enoyl-ACP + NADPH → 13-methyl-tetra-decanoyl-ACP + NADP in the cytosol_0. 13-methyl-trans-tetra-dec-2-enoyl-ACP:NADP+ oxidoreductase (A-specific) (EC 1.3.1.0), encoded by kb|g.261684.CDS.306.
- H+ + 3-Oxooctodecanoyl-ACP + NADPH ⇌ NADP + 3-Hydroxyoctodecanoyl-ACP in the cytosol_0. 3-Hydroxyoctodecanoyl-ACP:NADP+ oxidoreductase (EC 1.1.1.0), encoded by kb|g.261684.CDS.329.
- H+ + 8-methyl-3-oxo-decanoyl-ACP + NADPH ⇌ NADP + 8-methyl-3-hydroxy-decanoyl-ACP in the cytosol_0. 8-methyl-3-oxo-decanoyl-ACP:NADP+ oxidoreductase (EC 1.1.1.0), encoded by kb|g.261684.CDS.329.
- H+ + 4-methyl-trans-hex-2-enoyl-ACP + NADPH → NADP + 4-methyl-hexanoyl-ACP in the cytosol_0. 4-methyl-trans-hex-2-enoyl-ACP:NADP+ oxidoreductase (A-specific) (EC 1.3.1.0), encoded by kb|g.261684.CDS.306.
- Palmitoyl-CoA + 1-hexadecanoyl-sn-glycerol 3-phosphate → 1,2-dihexadecanoyl-sn-glycerol 3-phosphate + CoA in the cytosol_0. palmitoyl-1-acylglycerol-3-phosphate O-acyltransferase (EC 2.3.1.51), encoded by kb|g.261684.CDS.844 or kb|g.261684.CDS.672 or kb|g.261684.CDS.261.
- 1,2-dihexadecanoyl-sn-glycerol 3-phosphate + CTP ⇌ PPi + CDP-1,2-dihexadecanoylglycerol in the cytosol_0. CDP-diacylglycerol synthetase (n-C16:0) (EC 2.7.7.41), encoded by kb|g.261684.CDS.608.
- Isohexadecanoyllipoteichoic acid (n=24), linked, unsubstituted + 24 UDP-N-acetylglucosamine ⇌ 24 UDP + Isohexadecanoyllipoteichoic acid (n=24), linked, N-acetyl-D-glucosamine in the cytosol_0. isohexadecanoyl-lipoteichoic acid synthesis (n=24), linked, N-acetylglucosamine substituted (EC 2.7.8.-), encoded by kb|g.261684.CDS.52.
- 8-methyl-3-oxo-nonanoyl-ACP + H+ + NADPH ⇌ 8-methyl-3-hydroxy-nonanoyl-ACP + NADP in the cytosol_0. 8-methyl-3-oxo-nonanoyl-ACP:NADP+ oxidoreductase (EC 1.1.1.0), encoded by kb|g.261684.CDS.329.
- Stearoyllipoteichoic acid (n=24), linked, unsubstituted + 24 UDP-N-acetylglucosamine ⇌ 24 UDP + Stearoyllipoteichoic acid (n=24), linked, N-acetyl-D-glucosamine in the cytosol_0. stearoyl-lipoteichoic acid synthesis (n=24), linked, N-acetylglucosamine substituted (EC 2.7.8.-), encoded by kb|g.261684.CDS.52.
- H+ + ATP + fa6 + CoA → AMP + PPi + fa6coa in the cytosol_0. FACOAL160(ISO) (EC 6.2.1.3), encoded by kb|g.261684.CDS.192.
- 1-isohexadecanoyl-sn-glycerol 3-phosphate + fa6coa → 1,2-diisohexadecanoyl-sn-glycerol 3-phosphate + CoA in the cytosol_0. isohexadecanoyl-1-acylglycerol-3-phosphate O-acyltransferase (EC 2.3.1.51), encoded by kb|g.261684.CDS.844 or kb|g.261684.CDS.672 or kb|g.261684.CDS.261.
- 1,2-diisohexadecanoyl-sn-glycerol 3-phosphate + CTP ⇌ CDP-1,2-diisohexadecanoylglycerol + PPi in the cytosol_0. isohexadecanoyl-phosphatidate cytidylyltransferase (EC 2.7.7.41), encoded by kb|g.261684.CDS.608.
- 9-methyl-3-oxo-decanoyl-ACP + H+ + NADPH ⇌ NADP + 9-methyl-3-hydroxy-decanoyl-ACP in the cytosol_0. 9-methyl-3-oxo-decanoyl-ACP:NADP+ oxidoreductase (EC 1.1.1.0), encoded by kb|g.261684.CDS.329.
- 14-methyl-trans-hexa-dec-2-enoyl-ACP + H+ + NADPH → 14-methyl-hexa-decanoyl-ACP + NADP in the cytosol_0. 14-methyl-trans-hexa-dec-2-enoyl-ACP:NADP+ oxidoreductase (A-specific) (EC 1.3.1.0), encoded by kb|g.261684.CDS.306.
- Dihydrolipoamide + NAD ⇌ Lipoamide + H+ + NADH in the cytosol_0. Dihydrolipoamide:NAD+ oxidoreductase (EC 1.8.1.4), encoded by kb|g.261684.CDS.504.
- → RNA transcription in the cytosol_0. RNA transcription, encoded by kb|g.261684.CDS.769 and kb|g.261684.CDS.500 and kb|g.261684.CDS.756 and unknown gene and kb|g.261684.CDS.945 and unknown genes and kb|g.261684.CDS.650 and kb|g.261684.CDS.909 and kb|g.261684.CDS.659 and kb|g.261684.CDS.908 and unknown gene and kb|g.261684.CDS.596.
- H+ + 15-methyl-trans-hexa-dec-2-enoyl-ACP + NADPH → NADP + 15-methyl-hexa-decanoyl-ACP in the cytosol_0. 15-methyl-trans-hexa-dec-2-enoyl-ACP:NADP+ oxidoreductase (A-specific) (EC 1.3.1.0), encoded by kb|g.261684.CDS.306.
- 1-hexadecanoyl-sn-glycerol 3-phosphate + Palmitoyl-ACP → ACP + 1,2-dihexadecanoyl-sn-glycerol 3-phosphate in the cytosol_0. 1-hexadecanoyl-sn-glycerol 3-phosphate O-acyltransferase (n-C16:0) (EC 2.3.1.51), encoded by kb|g.261684.CDS.844 or kb|g.261684.CDS.672 or kb|g.261684.CDS.261.
- H+ + ATP + CoA + fa11 → AMP + fa11coa + PPi in the cytosol_0. FACOAL170(ISO) (EC 6.2.1.3), encoded by kb|g.261684.CDS.192.
- fa11coa + 1-isoheptadecanoyl-sn-glycerol 3-phosphate → 1,2-diisoheptadecanoyl-sn-glycerol 3-phosphate + CoA in the cytosol_0. isoheptadecanoyl-1-acylglycerol-3-phosphate O-acyltransferase (EC 2.3.1.51), encoded by kb|g.261684.CDS.844 or kb|g.261684.CDS.672 or kb|g.261684.CDS.261.
- 1,2-diisoheptadecanoyl-sn-glycerol 3-phosphate + CTP ⇌ CDP-1,2-diisoheptadecanoylglycerol + PPi in the cytosol_0. isoheptadecanoyl-phosphatidate cytidylyltransferase (EC 2.7.7.41), encoded by kb|g.261684.CDS.608.
- Citrate ⇌ Isocitrate in the cytosol_0. citrate hydro-lyase (EC 4.2.1.3), encoded by unknown genes and kb|g.261684.CDS.485.
- 12-methyl-3-oxo-tridecanoyl-ACP + H+ + NADPH ⇌ NADP + 12-methyl-3-hydroxy-tridecanoyl-ACP in the cytosol_0. 12-methyl-3-oxo-tridecanoyl-ACP:NADP+ oxidoreductase (EC 1.1.1.0), encoded by kb|g.261684.CDS.329.
- H+ + 6-methyl-3-oxo-octanoyl-ACP + NADPH ⇌ 6-methyl-3-hydroxy-octanoyl-ACP + NADP in the cytosol_0. 6-methyl-3-oxo-octanoyl-ACP:NADP+ oxidoreductase (EC 1.1.1.0), encoded by kb|g.261684.CDS.329.
- H+ + 14-methyl-3-oxo-pentadecanoyl-ACP + NADPH ⇌ NADP + 14-methyl-3-hydroxy-pentadecanoyl-ACP in the cytosol_0. 14-methyl-3-oxo-pentadecanoyl-ACP:NADP+ oxidoreductase (EC 1.1.1.0), encoded by kb|g.261684.CDS.329.
- 8-methyl-trans-dec-2-enoyl-ACP + H+ + NADPH → 8-methyl-decanoyl-ACP + NADP in the cytosol_0. 8-methyl-trans-dec-2-enoyl-ACP:NADP+ oxidoreductase (A-specific) (EC 1.3.1.0), encoded by kb|g.261684.CDS.306.
- H+ + ATP + fa1 + CoA → AMP + PPi + fa1coa in the cytosol_0. FACOAL140(ISO) (EC 6.2.1.3), encoded by kb|g.261684.CDS.192.
- 1-isotetradecanoyl-sn-glycerol 3-phosphate + fa1coa → CoA + 1,2-diisotetradecanoyl-sn-glycerol 3-phosphate in the cytosol_0. isotetradecanoyl-1-acylglycerol-3-phosphate O-acyltransferase (EC 2.3.1.51), encoded by kb|g.261684.CDS.844 or kb|g.261684.CDS.672 or kb|g.261684.CDS.261.
- 1,2-diisotetradecanoyl-sn-glycerol 3-phosphate + CTP ⇌ CDP-1,2-diisotetradecanoylglycerol + PPi in the cytosol_0. isotetradecanoyl-phosphatidate cytidylyltransferase (EC 2.7.7.41), encoded by kb|g.261684.CDS.608.
- H+ + 4-methyl-3-oxo-pentanoyl-ACP + NADPH ⇌ NADP + 4-methyl-3-hydroxy-pentanoyl-ACP in the cytosol_0. 4-methyl-3-oxo-pentanoyl-ACP:NADP+ oxidoreductase (EC 1.1.1.0), encoded by kb|g.261684.CDS.329.
- H+ + 2-C-methyl-D-erythritol2-4-cyclodiphosphate + NADH → H2O + NAD + 1-Hydroxy-2-methyl-2-butenyl 4-diphosphate in the cytosol_0. MECDPDH, encoded by kb|g.261684.CDS.598.
- H+ + 12-methyl-trans-tetra-dec-2-enoyl-ACP + NADPH → 12-methyl-tetra-decanoyl-ACP + NADP in the cytosol_0. 12-methyl-trans-tetra-dec-2-enoyl-ACP:NADP+ oxidoreductase (A-specific) (EC 1.3.1.0), encoded by kb|g.261684.CDS.306.
- GMP + dATP ⇌ dADP + GDP in the cytosol_0. guanylate kinase (GMP:dATP) (EC 2.7.4.8), encoded by kb|g.261684.CDS.383.
- H+ + 5-methyl-trans-hex-2-enoyl-ACP + NADPH → NADP + 5-methyl-hexanoyl-ACP in the cytosol_0. 5-methyl-trans-hex-2-enoyl-ACP:NADP+ oxidoreductase (A-specific) (EC 1.3.1.0), encoded by kb|g.261684.CDS.306.
- H+ + ATP + fa4 + CoA → AMP + fa4coa + PPi in the cytosol_0. FACOAL150(anteiso) (EC 6.2.1.3), encoded by kb|g.261684.CDS.192.
- fa4coa + 1-anteisopentadecanoyl-sn-glycerol 3-phosphate → 1,2-dianteisopentadecanoyl-sn-glycerol 3-phosphate + CoA in the cytosol_0. anteisopentadecanoyl-1-acylglycerol-3-phosphate O-acyltransferase (EC 2.3.1.51), encoded by kb|g.261684.CDS.844 or kb|g.261684.CDS.672 or kb|g.261684.CDS.261.
- 1,2-dianteisopentadecanoyl-sn-glycerol 3-phosphate + CTP ⇌ PPi + CDP-1,2-dianteisopentadecanoylglycerol in the cytosol_0. anteisopentadecanoyl-phosphatidate cytidylyltransferase (EC 2.7.7.41), encoded by kb|g.261684.CDS.608.
- H+ + 10-methyl-trans-dodec-2-enoyl-ACP + NADPH → 10-methyl-dodecanoyl-ACP + NADP in the cytosol_0. 10-methyl-trans-dodec-2-enoyl-ACP:NADP+ oxidoreductase (A-specific) (EC 1.3.1.0), encoded by kb|g.261684.CDS.306.
- Palmitoyllipoteichoic acid (n=24), linked, unsubstituted + 24 UDP-N-acetylglucosamine ⇌ 24 UDP + Palmitoyllipoteichoic acid (n=24), linked, N-acetyl-D-glucosamine in the cytosol_0. palmitoyl-lipoteichoic acid synthesis (n=24), linked, N-acetylglucosamine substituted (EC 2.7.8.-), encoded by kb|g.261684.CDS.52.
- Hexadecenoyl-ACP + 1-hexadec-9-enoyl-sn-glycerol 3-phosphate → ACP + 1,2-dihexadec-9-enoyl-sn-glycerol 3-phosphate in the cytosol_0. 1-hexadec-7-enoyl-sn-glycerol 3-phosphate O-acyltransferase (n-C16:1) (EC 2.3.1.51), encoded by kb|g.261684.CDS.844 or kb|g.261684.CDS.672 or kb|g.261684.CDS.261.
- 1,2-dihexadec-9-enoyl-sn-glycerol 3-phosphate + CTP ⇌ PPi + CDP-1,2-dihexadec-9-enoylglycerol in the cytosol_0. CDP-diacylglycerol synthetase (n-C16:1) (EC 2.7.7.41), encoded by kb|g.261684.CDS.608.
- H+ + 10-methyl-trans-undec-2-enoyl-ACP + NADPH → NADP + 10-methyl-undecanoyl-ACP in the cytosol_0. 10-methyl-trans-undec-2-enoyl-ACP:NADP+ oxidoreductase (A-specific) (EC 1.3.1.0), encoded by kb|g.261684.CDS.306.
- H+ + AMP + Triphosphate ⇌ PPi + ADP in the cytosol_0. adenylate kinase (Inorganic triphosphate) (EC 2.7.4.3), encoded by kb|g.261684.CDS.940.
- Isotetradecanoyllipoteichoic acid (n=24), linked, unsubstituted + 24 UDP-N-acetylglucosamine ⇌ 24 UDP + Isotetradecanoyllipoteichoic acid (n=24), linked, N-acetyl-D-glucosamine in the cytosol_0. isotetradecanoyl-lipoteichoic acid synthesis (n=24), linked, N-acetylglucosamine substituted (EC 2.7.8.-), encoded by kb|g.261684.CDS.52.
- H+ + ATP + fa12 + CoA → fa12coa + AMP + PPi in the cytosol_0. FACOAL170(anteiso) (EC 6.2.1.3), encoded by kb|g.261684.CDS.192.
- 1-anteisoheptadecanoyl-sn-glycerol 3-phosphate + fa12coa → 1,2-dianteisoheptadecanoyl-sn-glycerol 3-phosphate + CoA in the cytosol_0. anteisoheptadecanoyl-1-acylglycerol-3-phosphate O-acyltransferase (EC 2.3.1.51), encoded by kb|g.261684.CDS.844 or kb|g.261684.CDS.672 or kb|g.261684.CDS.261.
- 1,2-dianteisoheptadecanoyl-sn-glycerol 3-phosphate + CTP ⇌ CDP-1,2-dianteisoheptadecanoylglycerol + PPi in the cytosol_0. anteisoheptadecanoyl-phosphatidate cytidylyltransferase (EC 2.7.7.41), encoded by kb|g.261684.CDS.608.
- 13-methyl-3-oxo-tetra-decanoyl-ACP + H+ + NADPH ⇌ NADP + 13-methyl-3-hydroxy-tetra-decanoyl-ACP in the cytosol_0. 13-methyl-3-oxo-tetra-decanoyl-ACP:NADP+ oxidoreductase (EC 1.1.1.0), encoded by kb|g.261684.CDS.329.
- Octadecanoyl-ACP + 1-octadecanoyl-sn-glycerol 3-phosphate → ACP + 1,2-dioctadecanoyl-sn-glycerol 3-phosphate in the cytosol_0. 1-octadecanoyl-sn-glycerol 3-phosphate O-acyltransferase (n-C18:0) (EC 2.3.1.51), encoded by kb|g.261684.CDS.844 or kb|g.261684.CDS.672 or kb|g.261684.CDS.261.
- 1,2-dioctadecanoyl-sn-glycerol 3-phosphate + CTP ⇌ CDP-1,2-dioctadecanoylglycerol + PPi in the cytosol_0. CDP-diacylglycerol synthetase (n-C18:0) (EC 2.7.7.41), encoded by kb|g.261684.CDS.608.
- Isoheptadecanoyllipoteichoic acid (n=24), linked, unsubstituted + 24 UDP-N-acetylglucosamine ⇌ Isoheptadecanoyllipoteichoic acid (n=24), linked, N-acetyl-D-glucosamine + 24 UDP in the cytosol_0. isoheptadecanoyl-lipoteichoic acid synthesis (n=24), linked, N-acetylglucosamine substituted (EC 2.7.8.-), encoded by kb|g.261684.CDS.52.
- ATP + NH3 + Undecaprenyl-diphospho-N-acetylmuramoyl-(N-acetylglucosamine)-L-alanyl-D-glutamyl-L-lysyl-D-alanyl-D-alanine → H+ + Phosphate + Undecaprenyl-diphospho-N-acetylmuramoyl-(N-acetylglucosamine)-L-alanyl-D-glutaminyl-L-lysyl-D-alanyl-D-alanine + ADP in the cytosol_0. Undecaprenyl-diphospho-N-acetylmuramoyl-(N-acetylglucosamine)- (EC 6.3.1.2), encoded by kb|g.261684.CDS.508 or kb|g.261684.CDS.510.
- H2O + NAD + Aminoacetaldehyde → 2 H+ + NADH + Glycine in the cytosol_0. aldehyde dehydrogenase (aminoacetaldehyde, NAD), encoded by kb|g.261684.CDS.724 or kb|g.261684.CDS.169 or kb|g.261684.CDS.168.
- gly-pro-L + H2O → H+ + L-Proline + Glycine in the cytosol_0. aminopeptidase, encoded by kb|g.261684.CDS.105 or (kb|g.261684.CDS.514 or kb|g.261684.CDS.649) or kb|g.261684.CDS.503.
- H2O + Ala-Leu → L-Leucine + L-Alanine in the cytosol_0. aminopeptidase (EC 3.4.13.18), encoded by kb|g.261684.CDS.105 or (kb|g.261684.CDS.514 or kb|g.261684.CDS.649) or kb|g.261684.CDS.503.
- H+ + 11-methyl-trans-dodec-2-enoyl-ACP + NADPH → NADP + 11-methyl-dodecanoyl-ACP in the cytosol_0. 11-methyl-trans-dodec-2-enoyl-ACP:NADP+ oxidoreductase (A-specific) (EC 1.3.1.0), encoded by kb|g.261684.CDS.306.
- 4-methyl-3-oxo-hexanoyl-ACP + H+ + NADPH ⇌ NADP + 4-methyl-3-hydroxy-hexanoyl-ACP in the cytosol_0. 4-methyl-3-oxo-hexanoyl-ACP:NADP+ oxidoreductase (EC 1.1.1.0), encoded by kb|g.261684.CDS.329.
- Tetradecenoyl-ACP + 1-tetradec-7-enoyl-sn-glycerol 3-phosphate → ACP + 1,2-ditetradec-7-enoyl-sn-glycerol 3-phosphate in the cytosol_0. 1-tetradec-7-enoyl-sn-glycerol 3-phosphate O-acyltransferase (n-C14:1) (EC 2.3.1.51), encoded by kb|g.261684.CDS.844 or kb|g.261684.CDS.672 or kb|g.261684.CDS.261.
- 1,2-ditetradec-7-enoyl-sn-glycerol 3-phosphate + CTP ⇌ PPi + CDP-1,2-ditetradec-7-enoylglycerol in the cytosol_0. CDP-diacylglycerol synthetase (n-C14:1) (EC 2.7.7.41), encoded by kb|g.261684.CDS.608.
- octadecenoate + H+ + ATP + CoA → AMP + Octadecenoyl-CoA + PPi in the cytosol_0. fatty-acid--CoA ligase (octadecenoate) (EC 6.2.1.3), encoded by kb|g.261684.CDS.192.
- 8-methyl-trans-non-2-enoyl-ACP + H+ + NADPH → 8-methyl-nonanoyl-ACP + NADP in the cytosol_0. 8-methyl-trans-non-2-enoyl-ACP:NADP+ oxidoreductase (A-specific) (EC 1.3.1.0), encoded by kb|g.261684.CDS.306.
- Anteisopentadecanoyllipoteichoic acid (n=24), linked, unsubstituted + 24 UDP-N-acetylglucosamine ⇌ 24 UDP + Anteisopentadecanoyllipoteichoic acid (n=24), linked, N-acetyl-D-glucosamine in the cytosol_0. anteisopentadecanoyl-lipoteichoic acid synthesis (n=24), linked, N-acetylglucosamine substituted (EC 2.7.8.-), encoded by kb|g.261684.CDS.52.
- 6-methyl-3-oxo-heptanoyl-ACP + H+ + NADPH ⇌ NADP + 6-methyl-3-hydroxy-heptanoyl-ACP in the cytosol_0. 6-methyl-3-oxo-heptanoyl-ACP:NADP+ oxidoreductase (EC 1.1.1.0), encoded by kb|g.261684.CDS.329.
- 15-methyl-3-oxo-hexa-decanoyl-ACP + H+ + NADPH ⇌ NADP + 15-methyl-3-hydroxy-hexa-decanoyl-ACP in the cytosol_0. 15-methyl-3-oxo-hexa-decanoyl-ACP:NADP+ oxidoreductase (EC 1.1.1.0), encoded by kb|g.261684.CDS.329.
- 1-tetradecanoyl-sn-glycerol 3-phosphate + Myristoyl-ACP → 1,2-ditetradecanoyl-sn-glycerol 3-phosphate + ACP in the cytosol_0. 1-tetradecanoyl-sn-glycerol 3-phosphate O-acyltransferase (n-C14:0) (EC 2.3.1.51), encoded by kb|g.261684.CDS.844 or kb|g.261684.CDS.672 or kb|g.261684.CDS.261.
- H+ + ATP + hexadecenoate + CoA → Hexadecenoyl-CoA + AMP + PPi in the cytosol_0. fatty-acid--CoA ligase (hexadecenoate), peroxisomal (EC 6.2.1.3), encoded by kb|g.261684.CDS.192.
- H+ + 7-methyl-3-oxo-octanoyl-ACP + NADPH ⇌ NADP + 7-methyl-3-hydroxy-octanoyl-ACP in the cytosol_0. 7-methyl-3-oxo-octanoyl-ACP:NADP+ oxidoreductase (EC 1.1.1.0), encoded by kb|g.261684.CDS.329.
- H+ + 6-methyl-trans-oct-2-enoyl-ACP + NADPH → NADP + 6-methyl-octanoyl-ACP in the cytosol_0. 6-methyl-trans-oct-2-enoyl-ACP:NADP+ oxidoreductase (A-specific) (EC 1.3.1.0), encoded by kb|g.261684.CDS.306.
- 1-octadecanoyl-sn-glycerol 3-phosphate + strcoa → 1,2-dioctadecanoyl-sn-glycerol 3-phosphate + CoA in the cytosol_0. stearoyl-1-acylglycerol-3-phosphate O-acyltransferase (EC 2.3.1.51), encoded by kb|g.261684.CDS.844 or kb|g.261684.CDS.672 or kb|g.261684.CDS.261.
- H+ + 14-methyl-3-oxo-hexa-decanoyl-ACP + NADPH ⇌ 14-methyl-3-hydroxy-hexa-decanoyl-ACP + NADP in the cytosol_0. 14-methyl-3-oxo-hexa-decanoyl-ACP:NADP+ oxidoreductase (EC 1.1.1.0), encoded by kb|g.261684.CDS.329.
- Isopentadecanoyllipoteichoic acid (n=24), linked, unsubstituted + 24 UDP-N-acetylglucosamine ⇌ Isopentadecanoyllipoteichoic acid (n=24), linked, N-acetyl-D-glucosamine + 24 UDP in the cytosol_0. isopentadecanoyl-lipoteichoic acid synthesis (n=24), linked, N-acetylglucosamine substituted (EC 2.7.8.-), encoded by kb|g.261684.CDS.52.
- H+ + 9-methyl-trans-dec-2-enoyl-ACP + NADPH → 9-methyl-decanoyl-ACP + NADP in the cytosol_0. 9-methyl-trans-dec-2-enoyl-ACP:NADP+ oxidoreductase (A-specific) (EC 1.3.1.0), encoded by kb|g.261684.CDS.306.
- 4 H+ + 4 Cytochrome c2+ + O2 ⇌ 2 H2O + 4 Cytochrome c3+ in the cytosol_0. Ferrocytochrome-c:oxygen oxidoreductase (EC 1.9.3.1), encoded by kb|g.261684.CDS.296 or kb|g.261684.CDS.297 or kb|g.261684.CDS.303.
- H2O + 5-Hydroxyisourate → CO2 + (R)-Allantoin in the cytosol_0. rxn04132, encoded by unknown gene.
- H2O + 5-Hydroxyisourate → Allantoin + CO2 in the cytosol_0. rxn04133, encoded by unknown gene.
- H+ ⇌ H_b in the extracellular_0. EX H, no gene assigned.
- Fumarate + Menaquinol 8 ⇌ Succinate + Menaquinone 8 in the cytosol_0. fumarate reductase (EC 1.3.99.1), encoded by (kb|g.261684.CDS.470 and kb|g.261684.CDS.471) or (unknown gene and kb|g.261684.CDS.472 and unknown gene and kb|g.261684.CDS.473 and unknown genes or kb|g.261684.CDS.471.
- Fumarate + 2-Demethylmenaquinol 8 ⇌ Succinate + 2-Demethylmenaquinone 8 in the cytosol_0. fumarate reductase (EC 1.3.99.1), encoded by (kb|g.261684.CDS.470 and kb|g.261684.CDS.471) or kb|g.261684.CDS.471 or (unknown gene and kb|g.261684.CDS.472 and unknown gene and kb|g.261684.CDS.473 and unknown genes.
- H+ + NADH + 2-Demethylmenaquinone 8 → NAD + 2-Demethylmenaquinol 8 in the cytosol_0. NADH dehydrogenase (demethylmenaquinone-8 & 0 protons) (EC 1.6.5.3), encoded by kb|g.261684.CDS.717.
- H+ + NADH + Menaquinone 8 → NAD + Menaquinol 8 in the cytosol_0. NADH dehydrogenase (menaquinone-8 & 0 protons) (EC 1.6.5.3), encoded by kb|g.261684.CDS.717.
- S-Dihydroorotate + Menaquinone 8 → Orotate + Menaquinol 8 in the cytosol_0. dihydroorotic acid (menaquinone-8) (EC 1.3.3.1), encoded by kb|g.261684.CDS.292.
- H2S2O3 + trdrd + O-Acetyl-L-serine → trdox + L-Cysteine + Sulfite + Acetate in the cytosol_0. cysteine synthase (Thiosulfate) (EC 2.5.1.47), encoded by kb|g.261684.CDS.842.
- trdox + H2O + Peptide-L-methionine ⇌ Peptide-L-methionine (R)-S-oxide + trdrd in the cytosol_0. peptide-methionine:thioredoxin-disulfide S-oxidoreductase (EC 1.8.4.12), encoded by kb|g.261684.CDS.1020.
- trdrd + H2O2 → trdox + 2 H2O in the cytosol_0. hydrogen peroxide reductase (thioredoxin) (EC 1.11.1.-), encoded by kb|g.261684.CDS.765 or kb|g.261684.CDS.845.
- Carboxybiotin-carboxyl-carrier protein + Acetyl-CoA → Holo-[carboxylase] + Malonyl-CoA in the cytosol_0. Acetyl-CoA:carbon-dioxide ligase (ADP-forming) (EC 6.4.1.2), encoded by kb|g.261684.CDS.593 and kb|g.261684.CDS.593.
- ATP + Holo-[carboxylase] + H2CO3 ⇌ H+ + Phosphate + Carboxybiotin-carboxyl-carrier protein + ADP in the cytosol_0. biotin-carboxyl-carrier-protein:carbon-dioxide ligase (ADP-forming) (EC 6.3.4.14), encoded by kb|g.261684.CDS.592 and kb|g.261684.CDS.592 and unknown genes.

Genes: kb|g.261684.CDS.844, kb|g.261684.CDS.672, kb|g.261684.CDS.261, kb|g.261684.CDS.514, kb|g.261684.CDS.649, kb|g.261684.CDS.503, kb|g.261684.CDS.105, kb|g.261684.CDS.306, kb|g.261684.CDS.470, kb|g.261684.CDS.471, kb|g.261684.CDS.472, kb|g.261684.CDS.473, kb|g.261684.CDS.724, kb|g.261684.CDS.169, kb|g.261684.CDS.168, kb|g.261684.CDS.329, kb|g.261684.CDS.608, kb|g.261684.CDS.987, kb|g.261684.CDS.343, kb|g.261684.CDS.221, kb|g.261684.CDS.602, kb|g.261684.CDS.842, kb|g.261684.CDS.52, kb|g.261684.CDS.192, kb|g.261684.CDS.508, kb|g.261684.CDS.510, kb|g.261684.CDS.869, kb|g.261684.CDS.935, kb|g.261684.CDS.936, kb|g.261684.CDS.931, kb|g.261684.CDS.921, kb|g.261684.CDS.772, kb|g.261684.CDS.452, kb|g.261684.CDS.933, kb|g.261684.CDS.923, kb|g.261684.CDS.922, kb|g.261684.CDS.420, kb|g.261684.CDS.468, kb|g.261684.CDS.1065, kb|g.261684.CDS.130, kb|g.261684.CDS.912, kb|g.261684.CDS.927, kb|g.261684.CDS.154, kb|g.261684.CDS.612, kb|g.261684.CDS.944, kb|g.261684.CDS.1066, kb|g.261684.CDS.1092, kb|g.261684.CDS.1055, kb|g.261684.CDS.938, kb|g.261684.CDS.377, kb|g.261684.CDS.948, kb|g.261684.CDS.924, kb|g.261684.CDS.949, kb|g.261684.CDS.1069, kb|g.261684.CDS.1068, kb|g.261684.CDS.943, kb|g.261684.CDS.920, kb|g.261684.CDS.770, kb|g.261684.CDS.928, kb|g.261684.CDS.929, kb|g.261684.CDS.120, kb|g.261684.CDS.911, kb|g.261684.CDS.569, kb|g.261684.CDS.925, kb|g.261684.CDS.934, kb|g.261684.CDS.930, kb|g.261684.CDS.1091, kb|g.261684.CDS.937, kb|g.261684.CDS.400, kb|g.261684.CDS.679, kb|g.261684.CDS.1093, kb|g.261684.CDS.117, kb|g.261684.CDS.791, kb|g.261684.CDS.1100, kb|g.261684.CDS.919, kb|g.261684.CDS.926, kb|g.261684.CDS.161, kb|g.261684.CDS.402, kb|g.261684.CDS.773, kb|g.261684.CDS.42, kb|g.261684.CDS.918, kb|g.261684.CDS.647, kb|g.261684.CDS.652, kb|g.261684.CDS.946, kb|g.261684.CDS.131, kb|g.261684.CDS.749, kb|g.261684.CDS.750, kb|g.261684.CDS.187, kb|g.261684.CDS.158, kb|g.261684.CDS.321, kb|g.261684.CDS.286, kb|g.261684.CDS.657, kb|g.261684.CDS.98, kb|g.261684.CDS.771, kb|g.261684.CDS.228, kb|g.261684.CDS.1000, kb|g.261684.CDS.227, kb|g.261684.CDS.494, kb|g.261684.CDS.998, kb|g.261684.CDS.755, kb|g.261684.CDS.974, kb|g.261684.CDS.754, kb|g.261684.CDS.1094, kb|g.261684.CDS.493, kb|g.261684.CDS.307, kb|g.261684.CDS.504, kb|g.261684.CDS.765, kb|g.261684.CDS.845, kb|g.261684.CDS.769, kb|g.261684.CDS.500, kb|g.261684.CDS.756, kb|g.261684.CDS.945, kb|g.261684.CDS.650, kb|g.261684.CDS.909, kb|g.261684.CDS.659, kb|g.261684.CDS.908, kb|g.261684.CDS.596, kb|g.261684.CDS.485, kb|g.261684.CDS.717, kb|g.261684.CDS.593, kb|g.261684.CDS.598, kb|g.261684.CDS.383, kb|g.261684.CDS.31, kb|g.261684.CDS.940, kb|g.261684.CDS.592, kb|g.261684.CDS.296, kb|g.261684.CDS.297, kb|g.261684.CDS.303, kb|g.261684.CDS.1020, kb|g.261684.CDS.292, kb|g.261684.CDS.121